# Biosynthesis of nucleotide sugars - Desulfosarcina ovata subsp. sediminis
KEGG pathway dov01250
Organism: Desulfosarcina ovata subsp. sediminis (Prokaryotes > Bacteria > Thermodesulfobacteriota > Desulfosarcina)
Genes are placed on KEGG's reference pathway by orthology. The organism may not use every step.
Class: Pathway map

[UDP-MurNAc biosynthesis, Fru-6P => UDP-MurNAc (module M00995, complete in this genome)]
1) D-Fructose 6-phosphate => D-Glucosamine 6-phosphate. L-Glutamine + D-Fructose 6-phosphate <=> L-Glutamate + D-Glucosamine 6-phosphate (R00768, EC 2.6.1.16). Catalysed by glutamine---fructose-6-phosphate transaminase (isomerizing): DSCO28_27050, DSCO28_48210.
2) D-Glucosamine 6-phosphate => alpha-D-Glucosamine 1-phosphate. alpha-D-Glucosamine 1-phosphate <=> D-Glucosamine 6-phosphate (R02060, EC 5.4.2.10). Catalysed by phosphoglucosamine mutase: glmM (DSCO28_08170).
3) alpha-D-Glucosamine 1-phosphate => N-Acetyl-alpha-D-glucosamine 1-phosphate. Acetyl-CoA + alpha-D-Glucosamine 1-phosphate <=> CoA + N-Acetyl-alpha-D-glucosamine 1-phosphate (R05332, EC 2.3.1.157). Catalysed by bifunctional UDP-N-acetylglucosamine pyrophosphorylase / glucosamine-1-phosphate N-acetyltransferase: DSCO28_05480, DSCO28_08200.
4) N-Acetyl-alpha-D-glucosamine 1-phosphate => UDP-N-acetyl-alpha-D-glucosamine. UTP + N-Acetyl-alpha-D-glucosamine 1-phosphate <=> Diphosphate + UDP-N-acetyl-alpha-D-glucosamine (R00416, EC 2.7.7.23). Catalysed by bifunctional UDP-N-acetylglucosamine pyrophosphorylase / glucosamine-1-phosphate N-acetyltransferase: DSCO28_05480, DSCO28_08200.
5) UDP-N-acetyl-alpha-D-glucosamine => UDP-N-acetyl-3-(1-carboxyvinyl)-D-glucosamine. Phosphoenolpyruvate + UDP-N-acetyl-alpha-D-glucosamine <=> UDP-N-acetyl-3-(1-carboxyvinyl)-D-glucosamine + Orthophosphate (R00660, EC 2.5.1.7). Catalysed by UDP-N-acetylglucosamine 1-carboxyvinyltransferase: murAA (DSCO28_24560).
6) UDP-N-acetyl-3-(1-carboxyvinyl)-D-glucosamine => UDP-N-acetylmuramate. UDP-N-acetylmuramate + NAD+ <=> UDP-N-acetyl-3-(1-carboxyvinyl)-D-glucosamine + NADH + H+ (R03191, EC 1.3.1.98). Catalysed by UDP-N-acetylmuramate dehydrogenase: murB (DSCO28_53830). Alternatively: UDP-N-acetylmuramate + NADP+ <=> UDP-N-acetyl-3-(1-carboxyvinyl)-D-glucosamine + NADPH + H+ (R03192, EC 1.3.1.98). Catalysed by UDP-N-acetylmuramate dehydrogenase: murB.

[CMP-KDO biosynthesis, ribulose-5P => CMP-KDO (module M00063, complete in this genome)]
1) D-Ribulose 5-phosphate => D-Arabinose 5-phosphate. D-Arabinose 5-phosphate <=> D-Ribulose 5-phosphate (R01530, EC 5.3.1.13). Catalysed by arabinose-5-phosphate isomerase: DSCO28_11770.
2) D-Arabinose 5-phosphate => 3-Deoxy-D-manno-octulosonate 8-phosphate. 3-Deoxy-D-manno-octulosonate 8-phosphate + Orthophosphate <=> Phosphoenolpyruvate + D-Arabinose 5-phosphate + H2O (R03254, EC 2.5.1.55). Catalysed by 2-dehydro-3-deoxyphosphooctonate aldolase (KDO 8-P synthase): kdsA (DSCO28_01010).
3) 3-Deoxy-D-manno-octulosonate 8-phosphate => 3-Deoxy-D-manno-octulosonate. 3-Deoxy-D-manno-octulosonate 8-phosphate + H2O <=> 3-Deoxy-D-manno-octulosonate + Orthophosphate (R03350, EC 3.1.3.45). Catalysed by 3-deoxy-D-manno-octulosonate 8-phosphate phosphatase (KDO 8-P phosphatase): kdsC (DSCO28_01000).
4) 3-Deoxy-D-manno-octulosonate => CMP-3-deoxy-D-manno-octulosonate. CTP + 3-Deoxy-D-manno-octulosonate <=> Diphosphate + CMP-3-deoxy-D-manno-octulosonate (R03351, EC 2.7.7.38). Catalysed by 3-deoxy-manno-octulosonate cytidylyltransferase (CMP-KDO synthetase): kdsB (DSCO28_03950).

[dTDP-L-Rha biosynthesis, Glc-1P => dTDP-L-Rha (module M00793, complete in this genome)]
1) D-Glucose 1-phosphate => dTDP-glucose. dTTP + D-Glucose 1-phosphate <=> Diphosphate + dTDP-glucose (R02328, EC 2.7.7.24). Catalysed by glucose-1-phosphate thymidylyltransferase: rfbA (DSCO28_08630).
2) dTDP-glucose => dTDP-4-oxo-6-deoxy-D-glucose. dTDP-glucose <=> dTDP-4-oxo-6-deoxy-D-glucose + H2O (R06513, EC 4.2.1.46). Catalysed by dTDP-glucose 4,6-dehydratase: rmlB (DSCO28_08640).
3) dTDP-4-oxo-6-deoxy-D-glucose <=> dTDP-4-dehydro-beta-L-rhamnose (R06514, EC 5.1.3.13). Catalysed by dTDP-4-dehydrorhamnose 3,5-epimerase: rmlC (DSCO28_08600).
4) dTDP-4-dehydro-beta-L-rhamnose => dTDP-L-rhamnose. dTDP-L-rhamnose + NADP+ <=> dTDP-4-dehydro-beta-L-rhamnose + NADPH + H+ (R02777, EC 1.1.1.133). Catalysed by dTDP-4-dehydrorhamnose reductase: DSCO28_08570.

[UDP-GalNAcA biosynthesis, UDP-GlcNAc => UDP-GalNAcA (module M01036, complete in this genome)]
1) UDP-N-acetyl-alpha-D-glucosamine => UDP-N-acetyl-2-amino-2-deoxy-D-glucuronate. UDP-N-acetyl-alpha-D-glucosamine + 2 NAD+ + H2O <=> UDP-N-acetyl-2-amino-2-deoxy-D-glucuronate + 2 NADH + 2 H+ (R00421, EC 1.1.1.136). Catalysed by UDP-N-acetyl-D-glucosamine/UDP-N-acetyl-D-galactosamine dehydrogenase: DSCO28_11640.
2) UDP-N-acetyl-2-amino-2-deoxy-D-glucuronate <=> UDP-N-acetyl-D-galactosaminuronic acid (R08706, EC 5.1.3.45). Catalysed by UDP-N-acetylglucosamine/UDP-N-acetyl-alpha-D-glucosaminouronate 4-epimerase: DSCO28_22000.
3) From the substrate of step 1: UDP-N-acetyl-alpha-D-glucosamine <=> UDP-N-acetyl-D-galactosamine (R00418, EC 5.1.3.7). Catalysed by UDP-N-acetylglucosamine/UDP-N-acetyl-alpha-D-glucosaminouronate 4-epimerase: DSCO28_22000.
4) UDP-N-acetyl-D-galactosamine => UDP-N-acetyl-D-galactosaminuronic acid. UDP-N-acetyl-D-galactosamine + 2 NAD+ + H2O <=> UDP-N-acetyl-D-galactosaminuronic acid + 2 NADH + 2 H+ (R06894, EC 1.1.1.-). Catalysed by UDP-N-acetyl-D-glucosamine/UDP-N-acetyl-D-galactosamine dehydrogenase: DSCO28_11640.

[GDP-D-Rha biosynthesis, GDP-Man => GDP-D-Rha (module M01018, complete in this genome)]
1) GDP-mannose => GDP-4-dehydro-6-deoxy-D-mannose. GDP-mannose <=> GDP-4-dehydro-6-deoxy-D-mannose + H2O (R00888, EC 4.2.1.47). Catalysed by GDPmannose 4,6-dehydratase: gmd (DSCO28_38440), DSCO28_64550.
2) GDP-4-dehydro-6-deoxy-D-mannose => GDP-6-deoxy-D-mannose. GDP-6-deoxy-D-mannose + NAD+ <=> GDP-4-dehydro-6-deoxy-D-mannose + NADH + H+ (R03397, EC 1.1.1.281). Catalysed by GDP-4-dehydro-6-deoxy-D-mannose reductase: DSCO28_03330. Alternatively: GDP-6-deoxy-D-mannose + NADP+ <=> GDP-4-dehydro-6-deoxy-D-mannose + NADPH + H+ (R03399, EC 1.1.1.281). Catalysed by GDP-4-dehydro-6-deoxy-D-mannose reductase: DSCO28_03330.

[UDP-GlcA/GalA biosynthesis, UDP-Glc => UDP-GlcA => UDP-GalA (module M00999, complete in this genome)]
1) UDP-glucose => UDP-glucuronate. UDP-glucose + H2O + 2 NAD+ <=> UDP-glucuronate + 2 NADH + 2 H+ (R00286, EC 1.1.1.22). Catalysed by UDPglucose 6-dehydrogenase: ugd (DSCO28_19160).
2) UDP-glucuronate <=> UDP-D-galacturonate (R01385, EC 5.1.3.6). Catalysed by UDP-glucuronate 4-epimerase: uge (DSCO28_19210).

[ADP-LDmanHep biosynthesis, sedoheptulose-7P => ADP-LDmanHep (module M00064, partly present)]
1) Sedoheptulose 7-phosphate <=> D-glycero-beta-D-manno-Heptose 7-phosphate (R05645, EC 5.3.1.28). Catalysed by D-sedoheptulose 7-phosphate isomerase: gmhA1 (DSCO28_72200).
2) D-glycero-beta-D-manno-Heptose 7-phosphate => D-glycero-beta-D-manno-Heptose 1,7-bisphosphate. ATP + D-glycero-beta-D-manno-Heptose 7-phosphate <=> ADP + D-glycero-beta-D-manno-Heptose 1,7-bisphosphate (R05646, EC 2.7.1.167). Catalysed by D-beta-D-heptose 7-phosphate kinase / D-beta-D-heptose 1-phosphate adenosyltransferase: hldE (DSCO28_72210).
3) D-glycero-beta-D-manno-Heptose 1,7-bisphosphate => D-glycero-beta-D-manno-Heptose 1-phosphate. D-glycero-beta-D-manno-Heptose 1,7-bisphosphate + H2O <=> D-glycero-beta-D-manno-Heptose 1-phosphate + Orthophosphate (R05647, EC 3.1.3.82). Catalysed by D-glycero-D-manno-heptose 1,7-bisphosphate phosphatase: DSCO28_25800.
4) D-glycero-beta-D-manno-Heptose 1-phosphate => ADP-D-glycero-beta-D-manno-heptose. ATP + D-glycero-beta-D-manno-Heptose 1-phosphate <=> Diphosphate + ADP-D-glycero-beta-D-manno-heptose (R05644, EC 2.7.7.70). Catalysed by D-beta-D-heptose 7-phosphate kinase / D-beta-D-heptose 1-phosphate adenosyltransferase: hldE.
5) ADP-D-glycero-beta-D-manno-heptose => ADP-L-glycero-beta-D-manno-heptose. Reaction R05176. No gene is listed for this step.

[GDP-DDmanHep biosynthesis, sedoheptulose-7P => GDP-DDmanHep (module M01028, partly present)]
1) Sedoheptulose 7-phosphate <=> D-glycero-alpha-D-manno-Heptose 7-phosphate (R09769, EC 5.3.1.28). Catalysed by D-sedoheptulose 7-phosphate isomerase: gmhA1.
2) D-glycero-alpha-D-manno-Heptose 7-phosphate => D-glycero-alpha-D-manno-Heptose 1,7-bisphosphate. D-glycero-alpha-D-manno-Heptose 7-phosphate + ATP <=> D-glycero-alpha-D-manno-Heptose 1,7-bisphosphate + ADP (R09770, EC 2.7.1.168). Catalysed by D-glycero-alpha-D-manno-heptose-7-phosphate kinase: DSCO28_03340, DSCO28_69630.
3) D-glycero-alpha-D-manno-Heptose 1,7-bisphosphate => D-glycero-alpha-D-manno-Heptose 1-phosphate. D-glycero-alpha-D-manno-Heptose 1,7-bisphosphate + H2O <=> D-glycero-alpha-D-manno-Heptose 1-phosphate + Orthophosphate (R09771, EC 3.1.3.83). Catalysed by D-glycero-D-manno-heptose 1,7-bisphosphate phosphatase: DSCO28_25800.
4) D-glycero-alpha-D-manno-Heptose 1-phosphate => GDP-D-glycero-alpha-D-manno-heptose. Reaction R09772. No gene is listed for this step.

[GDP-D-Rha4N biosynthesis, Fru-6P => GDP-D-Rha4N (module M01006, partly present)]
1) D-Fructose 6-phosphate <=> D-Mannose 6-phosphate. D-Mannose 6-phosphate <=> D-Fructose 6-phosphate (R00772, EC 5.3.1.8). Catalysed by mannose-6-phosphate isomerase: manA (DSCO28_04030); mannose-1-phosphate guanylyltransferase / mannose-6-phosphate isomerase: xanB (DSCO28_23440).
2) D-Mannose 6-phosphate => D-Mannose 1-phosphate. Reaction R01818. No gene is listed for this step.
3) D-Mannose 1-phosphate => GDP-mannose. GTP + D-Mannose 1-phosphate <=> Diphosphate + GDP-mannose (R00885, EC 2.7.7.13). Catalysed by mannose-1-phosphate guanylyltransferase / mannose-6-phosphate isomerase: xanB.
4) GDP-mannose => GDP-4-dehydro-6-deoxy-D-mannose. Reaction R00888 (gmd, DSCO28_64550), as in step 1 of module M01018.
5) GDP-4-dehydro-6-deoxy-D-mannose => GDP-4-amino-4,6-dideoxy-alpha-D-mannose. Reaction R10460. No gene is listed for this step.

[UDP-Glc biosynthesis, Glc => UDP-Glc (module M00549, partly present)]
1) alpha-D-Glucose => alpha-D-Glucose 6-phosphate. Reaction R01786 or R02189. No gene is listed for this step.
2) alpha-D-Glucose 6-phosphate => D-Glucose 1-phosphate. D-Glucose 1-phosphate <=> alpha-D-Glucose 6-phosphate (R00959, EC 5.4.2.2). Catalysed by phosphoglucomutase: pgm (DSCO28_22690), pmm (DSCO28_53890).
3) D-Glucose 1-phosphate => UDP-glucose. UTP + D-Glucose 1-phosphate <=> Diphosphate + UDP-glucose (R00289, EC 2.7.7.9). Catalysed by UTP--glucose-1-phosphate uridylyltransferase: DSCO28_39770.

[CDP-Abe biosynthesis, Glc-1P => CDP-Abe (module M01030, partly present)]
1) D-Glucose 1-phosphate => CDP-glucose. CTP + D-Glucose 1-phosphate <=> Diphosphate + CDP-glucose (R00956, EC 2.7.7.33). Catalysed by glucose-1-phosphate cytidylyltransferase: ddhA (DSCO28_33560).
2) CDP-glucose => CDP-4-dehydro-6-deoxy-D-glucose. CDP-glucose <=> CDP-4-dehydro-6-deoxy-D-glucose + H2O (R02426, EC 4.2.1.45). Catalysed by CDP-glucose 4,6-dehydratase: rfbG_2 (DSCO28_33550).
3) CDP-4-dehydro-6-deoxy-D-glucose => CDP-4-dehydro-3,6-dideoxy-D-glucose. Reaction R03391 or R03392. No gene is listed for this step.
4) CDP-4-dehydro-3,6-dideoxy-D-glucose => CDP-abequose. Reaction R08711. No gene is listed for this step.

[Further reactions]
  N-Acetylmuramic acid 6-phosphate => N-Acetylmuramate. N-Acetylmuramic acid 6-phosphate + H2O <=> N-Acetylmuramate + Orthophosphate (R11785, EC 3.1.3.105). Catalysed by N-acetyl-D-muramate 6-phosphate phosphatase: ppaX (DSCO28_49150).
  dTDP-4-amino-4,6-dideoxy-D-glucose => dTDP-4-acetamido-4,6-dideoxy-D-glucose. Acetyl-CoA + dTDP-4-amino-4,6-dideoxy-D-glucose <=> CoA + dTDP-4-acetamido-4,6-dideoxy-D-glucose (R10174, EC 2.3.1.209). Catalysed by dTDP-4-amino-4,6-dideoxy-D-glucose acyltransferase: DSCO28_18590.
  UDP-glucuronate => UDP-D-xylose. UDP-glucuronate <=> UDP-D-xylose + CO2 (R01384, EC 4.1.1.35). Catalysed by UDP-glucuronate decarboxylase: DSCO28_03200.
  GDP-4-dehydro-6-deoxy-D-mannose => GDP-L-fucose. GDP-L-fucose + NADP+ <=> GDP-4-dehydro-6-deoxy-D-mannose + NADPH + H+ (R05692, EC 1.1.1.271). Catalysed by GDP-L-fucose synthase: fcl_1 (DSCO28_03370), DSCO28_03380, fcl_2 (DSCO28_38450).
  UDP-N-acetyl-alpha-D-glucosamine <=> UDP-N-acetyl-D-mannosamine (R00420, EC 5.1.3.14). Catalysed by UDP-N-acetylglucosamine 2-epimerase (non-hydrolysing): DSCO28_18980.
  UDP-glucose <=> UDP-alpha-D-galactose (R00291, EC 5.1.3.2). Catalysed by UDP-glucose 4-epimerase: DSCO28_00560.
  D-Glucose 1-phosphate => ADP-glucose. ATP + D-Glucose 1-phosphate <=> Diphosphate + ADP-glucose (R00948, EC 2.7.7.27). Catalysed by glucose-1-phosphate adenylyltransferase: glgC2 (DSCO28_54790).
  alpha-D-Glucose 6-phosphate <=> D-Fructose 6-phosphate (R13199, EC 5.3.1.9). Catalysed by glucose-6-phosphate isomerase: pgi (DSCO28_06180).
  UDP-glucose => UDP-6-sulfoquinovose. UDP-glucose + Sulfite <=> UDP-6-sulfoquinovose + H2O (R05775, EC 3.13.1.1). Catalysed by UDP-sulfoquinovose synthase: DSCO28_33320.
  D-Fructose => D-Fructose 6-phosphate. ATP + D-Fructose <=> ADP + D-Fructose 6-phosphate (R00760, EC 2.7.1.4). Catalysed by fructokinase: DSCO28_19370, DSCO28_21990.

[Modules complete in this genome]
  CMP-KDO biosynthesis, ribulose-5P => CMP-KDO (M00063)
  dTDP-L-Rha biosynthesis, Glc-1P => dTDP-L-Rha (M00793)
  UDP-GlcNAc biosynthesis, prokaryotes, Fru-6P => UDP-GlcNAc (M00909)
  UDP-MurNAc biosynthesis, Fru-6P => UDP-MurNAc (M00995)
  GDP-L-Fuc biosynthesis, GDP-Man => GDP-L-Fuc (M01016)
  UDP-GalNAcA biosynthesis, UDP-GlcNAc => UDP-GalNAcA (M01036)
  UDP-GlcA/GalA biosynthesis, UDP-Glc => UDP-GlcA => UDP-GalA (M00999)
  GDP-D-Rha biosynthesis, GDP-Man => GDP-D-Rha (M01018)
